Alternate Carbon, Ascorbate and Aldarate Metabolism in an organism or community that the file does not name
Subsystem of 240612_draft_model (AzizBenA/iABA974_SoF1_GEM), a genome-scale metabolic model of an organism or community that the file does not name. It holds 3 reactions.
The model file names no subsystems; reactions are grouped by the subsystem or pathway that their identifiers have in BiGG, VMH, KEGG or MetaCyc, so a group may be only a fragment of its pathway.

1. Ketoglutarate semialdehyde dehydrogenase
   2 5 Dioxopentanoate + H2O + NADP+ <-> 2-Oxoglutarate + 2 H+ + NADPH  (cytosol)

2. Galacturonate dehydrogenase
   D-Galacturonate + H2O + NAD+ <-> D-Galactarate + 2 H+ + NADH  (cytosol)

3. Glucoronate dehydrogenase
   D-Glucuronate + H2O + NAD+ <-> D-Glucarate + 2 H+ + NADH  (cytosol)